One subsystem of iEco1339_MG1655 (cslavenc/allofbiologyateth), a genome-scale metabolic model of Escherichia coli str. K-12 substr. MG1655: 14 reactions and 14 genes.

- Succinyl-CoA + L-Homoserine -> Coenzyme A + O-Succinyl-L-homoserine in the cytosol. homoserine O-succinyltransferase (EC 2.3.1.46), encoded by metA.
- O-Succinyl-L-homoserine + L-Cysteine -> H+ + Succinate + L-Cystathionine in the cytosol. O-succinylhomoserine lyase (L-cysteine) (EC 4.2.99.9), encoded by metB.
- H2O + L-Cystathionine -> Ammonium + L-Homocysteine + Pyruvate in the cytosol. cystathionine b-lyase (EC 4.4.1.8), encoded by (malY) or (metC).
- L-Homocysteine + S-Adenosyl-L-methionine -> S-Adenosyl-L-homocysteine + H+ + L-Methionine in the cytosol. homocysteine S-methyltransferase (EC 2.1.1.10), encoded by mmuM.
- S-Adenosyl-L-homocysteine + H2O -> Adenine + S-Ribosyl-L-homocysteine in the cytosol. S-adenosylhomocysteine nucleosidase (EC 3.2.2.9), encoded by mtn.
- S-Ribosyl-L-homocysteine -> 4,5-dihydroxy-2,3-pentanedione + L-Homocysteine in the cytosol. S-ribosylhomocysteine cleavage enzyme, encoded by luxS.
- 4,5-dihydroxy-2,3-pentanedione -> H2O + 4-hydroxy-5-methyl-3(2H)-furanone in the cytosol. 4,5-dihydroxy-2,3-pentanedione cyclization (spontaneous), spontaneous (no gene).
- S-Methyl-L-methionine + L-Homocysteine -> H+ + 2 L-Methionine in the cytosol. Homocysteine Methyltransferase, encoded by mmuM.
- ATP + H2O + L-Methionine -> Phosphate + Diphosphate + S-Adenosyl-L-methionine in the cytosol. methionine adenosyltransferase (EC 2.5.1.6), encoded by metK.
- Hydrogen peroxide + L-Methionine -> L-Methionine Sulfoxide + H2O in the cytosol. methionine oxidation (spontaneous), spontaneous (no gene).
- L-Methionine Sulfoxide + Reduced thioredoxin -> Oxidized thioredoxin + H2O + L-Methionine in the cytosol. L-methionine-S-oxide reductase (EC 1.8.4.5), encoded by (trxC and msrA) or (trxA and msrA).
- L-Methionine + Hydrogen peroxide -> L-methionine-R-sulfoxide + H2O in the cytosol. methionine oxidation 2 (spontaneous), spontaneous (no gene).
- L-methionine-R-sulfoxide + Reduced thioredoxin -> L-Methionine + Oxidized thioredoxin + H2O in the cytosol. L-methionine-R-sulfoxide reductase, encoded by (msrB and trxC) or (msrB and trxA).
- 5-Methyltetrahydrofolate + L-Homocysteine -> H+ + 5,6,7,8-Tetrahydrofolate + L-Methionine in the cytosol. methionine synthase (EC 2.1.1.13), encoded by (metH) or (metE).

Genes: mtn, malY, metC, mmuM, metA, metK, metH, metE, trxC, msrA, trxA, msrB, luxS, metB

Subsystem: Methionine Metabolism